Microbial metabolism in diverse environments - Mycobacterium marseillense (part 2 of 3)
KEGG pathway mmal01120
Organism: Mycobacterium marseillense (Prokaryotes > Bacteria > Actinomycetota > Mycobacterium)
Derived from the reference map by orthology, which does not show that the pathway is active here.

[Further reactions]
5,10-Methylenetetrahydromethanopterin <=> 5-Methyl-5,6,7,8-tetrahydromethanopterin. 5,10-Methylenetetrahydromethanopterin + Reduced coenzyme F420 <=> 5-Methyl-5,6,7,8-tetrahydromethanopterin + Coenzyme F420 (R04464, EC 1.5.98.2). Catalysed by 5,10-methylenetetrahydromethanopterin reductase: CKJ54_11345.
Acetate <=> Acetyl-CoA. ATP + Acetate + CoA <=> AMP + Diphosphate + Acetyl-CoA (R00235, EC 6.2.1.1). Catalysed by acetyl-CoA synthetase: acs (CKJ54_01975).
10-Formyltetrahydrofolate <=> 5,10-Methenyltetrahydrofolate. 5,10-Methenyltetrahydrofolate + H2O <=> 10-Formyltetrahydrofolate + H+ (R01655, EC 3.5.4.9). Catalysed by methylenetetrahydrofolate dehydrogenase (NADP+) / methenyltetrahydrofolate cyclohydrolase: CKJ54_20010.
5,10-Methenyltetrahydrofolate <=> 5,10-Methylenetetrahydrofolate. 5,10-Methylenetetrahydrofolate + NADP+ <=> 5,10-Methenyltetrahydrofolate + NADPH (R01220, EC 1.5.1.5). Catalysed by methylenetetrahydrofolate dehydrogenase (NADP+) / methenyltetrahydrofolate cyclohydrolase: CKJ54_20010.
E-Phenylitaconyl-CoA <=> (2S)-[(R)-Hydroxy(phenyl)methyl]succinyl-CoA. E-Phenylitaconyl-CoA + H2O <=> (2S)-[(R)-Hydroxy(phenyl)methyl]succinyl-CoA (R05599, EC 4.2.1.180). Catalysed by (E)-benzylidenesuccinyl-CoA hydratase: CKJ54_11550.
(2R)-3-Sulfolactate <=> 3-Sulfopyruvate. (2R)-3-Sulfolactate + NAD+ <=> 3-Sulfopyruvate + NADH + H+ (R07136, EC 1.1.1.37). Catalysed by malate dehydrogenase: CKJ54_06275.
L-Aspartate <=> 4-Phospho-L-aspartate. ATP + L-Aspartate <=> ADP + 4-Phospho-L-aspartate (R00480, EC 2.7.2.4). Catalysed by aspartate kinase: CKJ54_01665.
4-Phospho-L-aspartate <=> L-Aspartate 4-semialdehyde. L-Aspartate 4-semialdehyde + Orthophosphate + NADP+ <=> 4-Phospho-L-aspartate + NADPH + H+ (R02291, EC 1.2.1.11). Catalysed by aspartate-semialdehyde dehydrogenase: CKJ54_01670.
2-Hydroxycyclohexane-1-carbonyl-CoA <=> 2-Oxocyclohexane-1-carbonyl-CoA. 2-Hydroxycyclohexane-1-carbonyl-CoA + NAD+ <=> 2-Oxocyclohexane-1-carbonyl-CoA + NADH + H+ (R05582, EC 1.1.1.-). Catalysed by 2-hydroxycyclohexanecarboxyl-CoA dehydrogenase: CKJ54_04040, CKJ54_18025, CKJ54_22240.
3-Oxopropanoate <=> Acetyl-CoA. 3-Oxopropanoate + CoA + NAD+ <=> Acetyl-CoA + CO2 + NADH + H+ (R00705, EC 1.2.1.18, 1.2.1.27). Catalysed by malonate-semialdehyde dehydrogenase (acetylating) / methylmalonate-semialdehyde dehydrogenase: mmsA (CKJ54_20525).
3-Oxopropanoate <=> Acetyl-CoA. 3-Oxopropanoate + CoA + NADP+ <=> Acetyl-CoA + CO2 + NADPH + H+ (R00706, EC 1.2.1.18). Catalysed by malonate-semialdehyde dehydrogenase (acetylating) / methylmalonate-semialdehyde dehydrogenase: mmsA.
D-Fructose 6-phosphate <=> D-Fructose 1,6-bisphosphate. ATP + D-Fructose 6-phosphate <=> ADP + D-Fructose 1,6-bisphosphate (R00756, EC 2.7.1.11). Catalysed by ATP-dependent phosphofructokinase / diphosphate-dependent phosphofructokinase: CKJ54_17425.
2-Oxo-2,3-dihydrofuran-5-acetate <=> 3-Oxoadipate. 2-Oxo-2,3-dihydrofuran-5-acetate + H2O <=> 3-Oxoadipate (R02991, EC 3.1.1.24). Catalysed by 3-oxoadipate enol-lactonase: CKJ54_23225.
Nitric oxide <=> Nitrous oxide. 2 Nitric oxide + 2 Ferrocytochrome c + 2 H+ <=> Nitrous oxide + 2 Ferricytochrome c + H2O (R00294, EC 1.7.2.5). Catalysed by nitric oxide reductase subunit B: CKJ54_08555, CKJ54_18335.
Acetaldehyde <=> Acetate. Acetaldehyde + NAD+ + H2O <=> Acetate + NADH + H+ (R00710, EC 1.2.1.3). Catalysed by aldehyde dehydrogenase (NAD+): CKJ54_02960, CKJ54_04045, CKJ54_05745, CKJ54_06070, CKJ54_07260, CKJ54_08065, CKJ54_08205, CKJ54_09020, CKJ54_09500, CKJ54_23180, CKJ54_23705, CKJ54_24015.
Acetaldehyde <=> Acetate. Acetaldehyde + NADP+ + H2O <=> Acetate + NADPH + H+ (R00711, EC 1.2.1.-). Catalysed by aldehyde dehydrogenase: CKJ54_21805.
Glycolate <=> Glyoxylate. Glycolate + Oxygen <=> Glyoxylate + Hydrogen peroxide (R00475, EC 1.1.3.15). Catalysed by glycolate dehydrogenase FAD-linked subunit: CKJ54_06350, CKJ54_09420.
Glycolate <=> Glyoxylate. Glycolate + Acceptor <=> Glyoxylate + Reduced acceptor (R00476, EC 1.1.99.14). Catalysed by glycolate dehydrogenase FAD-linked subunit: CKJ54_06350, CKJ54_09420.
Succinate + 2-Hydroxy-2,4-pentadienoate <=> 2-Hydroxy-6-oxonona-2,4-diene-1,9-dioate. 2-Hydroxy-2,4-pentadienoate + Succinate <=> 2-Hydroxy-6-oxonona-2,4-diene-1,9-dioate + H2O (R02603, EC 3.7.1.14). Catalysed by 2-hydroxy-6-oxonona-2,4-dienedioate hydrolase: CKJ54_03670, CKJ54_03965.
(S)-Malate <=> Glyoxylate. (S)-Malate + CoA <=> Acetyl-CoA + H2O + Glyoxylate (R00472, EC 2.3.3.9). Catalysed by malate synthase: CKJ54_12285.
Pyruvate <=> Phosphoenolpyruvate. ATP + Pyruvate <=> ADP + Phosphoenolpyruvate (R00200, EC 2.7.1.40). Catalysed by pyruvate kinase: pyk (CKJ54_13790).
Phosphoenolpyruvate <=> Enolpyruvoyl-2-diphospho-5'-guanosine. Phosphoenolpyruvate + GTP <=> Enolpyruvoyl-2-diphospho-5'-guanosine + Diphosphate (R12646, EC 2.7.7.105). Catalysed by 2-phospho-L-lactate/phosphoenolpyruvate guanylyltransferase: cofC.
Enolpyruvoyl-2-diphospho-5'-guanosine + 7,8-Didemethyl-8-hydroxy-5-deazariboflavin <=> Dehydro coenzyme F420-0. Enolpyruvoyl-2-diphospho-5'-guanosine + 7,8-Didemethyl-8-hydroxy-5-deazariboflavin <=> GMP + Dehydro coenzyme F420-0 (R12648, EC 2.7.8.28). Catalysed by LPPG:FO 2-phospho-L-lactate transferase: CKJ54_19475.
Dehydro coenzyme F420-0 <=> Coenzyme F420-0. Coenzyme F420-0 + FMN <=> Dehydro coenzyme F420-0 + Reduced FMN (R12720, EC 1.3.8.17). Catalysed by dehydro coenzyme F420 reductase / coenzyme F420-0:L-glutamate ligase / coenzyme F420-1:gamma-L-glutamate ligase: CKJ54_19480.
Pyruvate <=> Acetyl-CoA. Pyruvate + CoA + NAD+ <=> Acetyl-CoA + CO2 + NADH + H+ (R00209, EC 1.2.1.104). Catalysed by pyruvate dehydrogenase E1 component: aceE (CKJ54_09745); dihydrolipoyl dehydrogenase: lpdA (CKJ54_21785); pyruvate dehydrogenase E2 component (dihydrolipoyllysine-residue acetyltransferase): sucB (CKJ54_09975).
Pyruvate + Succinate semialdehyde <=> 2,4-Dihydroxyhept-2-enedioate. Succinate semialdehyde + Pyruvate <=> 2,4-Dihydroxyhept-2-enedioate (R01647, EC 4.1.2.52). Catalysed by 4-hydroxy-2-oxoheptanedioate aldolase: CKJ54_08335, CKJ54_23560.
Succinate semialdehyde <=> Succinate. Succinate semialdehyde + NAD+ + H2O <=> Succinate + NADH + H+ (R00713, EC 1.2.1.16). Catalysed by succinate-semialdehyde dehydrogenase / glutarate-semialdehyde dehydrogenase: CKJ54_13190, CKJ54_23105.
Succinate semialdehyde <=> Succinate. Succinate semialdehyde + NADP+ + H2O <=> Succinate + NADPH + H+ (R00714, EC 1.2.1.16, 1.2.1.79). Catalysed by succinate-semialdehyde dehydrogenase / glutarate-semialdehyde dehydrogenase: CKJ54_13190, CKJ54_23105.
(S)-3-Hydroxybutanoyl-CoA <=> Acetoacetyl-CoA. (S)-3-Hydroxybutanoyl-CoA + NADP+ <=> Acetoacetyl-CoA + NADPH + H+ (R01976, EC 1.1.1.157). Catalysed by 3-hydroxybutyryl-CoA dehydrogenase: CKJ54_21755.
Oxaloacetate <=> Phosphoenolpyruvate. GTP + Oxaloacetate <=> GDP + Phosphoenolpyruvate + CO2 (R00431, EC 4.1.1.32). Catalysed by phosphoenolpyruvate carboxykinase (GTP): CKJ54_23275.
Oxaloacetate <=> Phosphoenolpyruvate. ITP + Oxaloacetate <=> IDP + Phosphoenolpyruvate + CO2 (R00726, EC 4.1.1.32). Catalysed by phosphoenolpyruvate carboxykinase (GTP): CKJ54_23275.
Adipyl-CoA <=> 5-Carboxy-2-pentenoyl-CoA. Adipyl-CoA + FAD <=> 5-Carboxy-2-pentenoyl-CoA + FADH2 (R06943, EC 1.3.99.-). Catalysed by acyl-CoA dehydrogenase: CKJ54_06910.
L-Glutamate <=> L-Glutamine. 2 L-Glutamate + NADP+ <=> L-Glutamine + 2-Oxoglutarate + NADPH + H+ (R00114, EC 1.4.1.13). Catalysed by glutamate synthase (NADPH) large chain: CKJ54_00780; glutamate synthase (NADPH) small chain: gltD.
L-Glutamate <=> 2-Oxoglutarate. L-Glutamate + NAD+ + H2O <=> 2-Oxoglutarate + Ammonia + NADH + H+ (R00243, EC 1.4.1.2). Catalysed by glutamate dehydrogenase: CKJ54_07525.
2-Oxoglutarate <=> Succinyl-CoA. 2-Oxoglutarate + CoA + NAD+ <=> Succinyl-CoA + CO2 + NADH + H+ (R08549, EC 1.2.1.105). Catalysed by dihydrolipoyl dehydrogenase: lpdA; multifunctional 2-oxoglutarate metabolism enzyme: CKJ54_06300.
L-Glutamate <=> 4-Aminobutanoate. L-Glutamate <=> 4-Aminobutanoate + CO2 (R00261, EC 4.1.1.15). Catalysed by glutamate decarboxylase: CKJ54_20330.
4-Aminobutanoate <=> Succinate semialdehyde. 4-Aminobutanoate + 2-Oxoglutarate <=> Succinate semialdehyde + L-Glutamate (R01648, EC 2.6.1.19). Catalysed by 4-aminobutyrate aminotransferase / (S)-3-amino-2-methylpropionate transaminase / 5-aminovalerate transaminase: gabT.
L-Glutamate <=> L-Glutamyl-tRNA(Glu). tRNA(Glu) + L-Glutamate + ATP <=> L-Glutamyl-tRNA(Glu) + Diphosphate + AMP (R05578, EC 6.1.1.17). Catalysed by glutamyl-tRNA synthetase: CKJ54_17345.
L-Glutamyl-tRNA(Glu) <=> (S)-4-Amino-5-oxopentanoate. L-Glutamyl-tRNA(Glu) + NADPH + H+ <=> (S)-4-Amino-5-oxopentanoate + tRNA(Glu) + NADP+ (R04109, EC 1.2.1.70). Catalysed by glutamyl-tRNA reductase: CKJ54_21550.
(S)-4-Amino-5-oxopentanoate <=> 5-Aminolevulinate. 5-Aminolevulinate <=> (S)-4-Amino-5-oxopentanoate (R02272, EC 5.4.3.8). Catalysed by glutamate-1-semialdehyde 2,1-aminomutase: hemL (CKJ54_21475).
5-Aminolevulinate <=> Porphobilinogen. 2 5-Aminolevulinate <=> Porphobilinogen + 2 H2O (R00036, EC 4.2.1.24). Catalysed by porphobilinogen synthase: CKJ54_21535.
Porphobilinogen <=> Hydroxymethylbilane. 4 Porphobilinogen + H2O <=> Hydroxymethylbilane + 4 Ammonia (R00084, EC 2.5.1.61). Catalysed by hydroxymethylbilane synthase: CKJ54_21545.
Hydroxymethylbilane <=> Uroporphyrinogen III. Hydroxymethylbilane <=> Uroporphyrinogen III + H2O (R03165, EC 4.2.1.75). Catalysed by uroporphyrinogen-III synthase: CKJ54_22915; uroporphyrinogen III methyltransferase / synthase: CKJ54_21540.
Uroporphyrinogen III <=> Precorrin 2. 2 S-Adenosyl-L-methionine + Uroporphyrinogen III <=> 2 S-Adenosyl-L-homocysteine + Precorrin 2 (R03194, EC 2.1.1.107). Catalysed by uroporphyrinogen III methyltransferase / synthase: CKJ54_21540.
Isocitrate <=> Glyoxylate. Isocitrate <=> Succinate + Glyoxylate (R00479, EC 4.1.3.1). Catalysed by isocitrate/methylisocitrate lyase: CKJ54_11815, CKJ54_21760.
3-Phospho-D-glycerate <=> 3-Phosphonooxypyruvate. 3-Phospho-D-glycerate + NAD+ <=> 3-Phosphonooxypyruvate + NADH + H+ (R01513, EC 1.1.1.95). Catalysed by D-3-phosphoglycerate dehydrogenase / 2-oxoglutarate reductase: CKJ54_08345, CKJ54_17370, CKJ54_20590.
D-Fructose 6-phosphate <=> D-Erythrose 4-phosphate. D-Fructose 6-phosphate + Orthophosphate <=> Acetyl phosphate + D-Erythrose 4-phosphate + H2O (R00761, EC 4.1.2.22). Catalysed by xylulose-5-phosphate/fructose-6-phosphate phosphoketolase: CKJ54_12155.
D-Fructose 6-phosphate <=> D-Fructose 1,6-bisphosphate. Diphosphate + D-Fructose 6-phosphate <=> Orthophosphate + D-Fructose 1,6-bisphosphate (R00764, EC 2.7.1.90). Catalysed by ATP-dependent phosphofructokinase / diphosphate-dependent phosphofructokinase: CKJ54_17425.
D-Ribose 5-phosphate <=> 5-Phospho-alpha-D-ribose 1-diphosphate. ATP + D-Ribose 5-phosphate <=> AMP + 5-Phospho-alpha-D-ribose 1-diphosphate (R01049, EC 2.7.6.1). Catalysed by ribose-phosphate pyrophosphokinase: CKJ54_05145.
L-Serine <=> O-Acetyl-L-serine. L-Serine + Acetyl-CoA <=> O-Acetyl-L-serine + CoA (R00586, EC 2.3.1.30). Catalysed by serine O-acetyltransferase: cysE (CKJ54_08840).
Hydrogen sulfide + O-Acetyl-L-serine <=> Acetate + L-Cysteine. O-Acetyl-L-serine + Hydrogen sulfide <=> L-Cysteine + Acetate (R00897, EC 2.5.1.47). Catalysed by cysteine synthase: CKJ54_01880, cysK (CKJ54_08845).
L-Serine <=> 5,10-Methylenetetrahydromethanopterin. L-Serine + 5,6,7,8-Tetrahydromethanopterin <=> 5,10-Methylenetetrahydromethanopterin + Glycine + H2O (R09099, EC 2.1.2.1). Catalysed by glycine hydroxymethyltransferase: CKJ54_05450.
2-Phospho-D-glycerate <=> 3-Phospho-D-glycerate (R01518, EC 5.4.2.11). Catalysed by 2,3-bisphosphoglycerate-dependent phosphoglycerate mutase: gpmA (CKJ54_21655).
alpha-D-Glucose 6-phosphate <=> beta-D-Fructose 6-phosphate (R02740, EC 5.3.1.9). Catalysed by glucose-6-phosphate isomerase: CKJ54_04655.
Homogentisate <=> 4-Maleylacetoacetate. Homogentisate + Oxygen <=> 4-Maleylacetoacetate (R02519, EC 1.13.11.5). Catalysed by homogentisate 1,2-dioxygenase: CKJ54_18395.
3,4-Dihydroxybenzoate <=> 3-Carboxy-cis,cis-muconate. 3,4-Dihydroxybenzoate + Oxygen <=> 3-Carboxy-cis,cis-muconate (R01631, EC 1.13.11.3). Catalysed by protocatechuate 3,4-dioxygenase, alpha subunit: pcaG (CKJ54_15600); protocatechuate 3,4-dioxygenase, beta subunit: pcaH (CKJ54_15605).
Formate <=> CO2. Formate + NAD+ <=> H+ + CO2 + NADH (R00519, EC 1.17.1.9). Catalysed by formate dehydrogenase: CKJ54_08435, CKJ54_23060.
S-(Hydroxymethyl)glutathione <=> S-Formylglutathione. S-(Hydroxymethyl)glutathione + NAD+ <=> S-Formylglutathione + NADH + H+ (R06983, EC 1.1.1.284). Catalysed by S-(hydroxymethyl)glutathione dehydrogenase / alcohol dehydrogenase: CKJ54_02925, CKJ54_09185.
D-Gluconic acid <=> 6-Phospho-D-gluconate. ATP + D-Gluconic acid <=> ADP + 6-Phospho-D-gluconate (R01737, EC 2.7.1.12). Catalysed by gluconokinase: CKJ54_11205.
L-Aspartate 4-semialdehyde <=> (2S,4S)-4-Hydroxy-2,3,4,5-tetrahydrodipicolinate. L-Aspartate 4-semialdehyde + Pyruvate <=> (2S,4S)-4-Hydroxy-2,3,4,5-tetrahydrodipicolinate + H2O (R10147, EC 4.3.3.7). Catalysed by 4-hydroxy-tetrahydrodipicolinate synthase: CKJ54_06995, CKJ54_15300, dapA (CKJ54_16255).
3-Hydroxypimeloyl-CoA <=> 3-Oxopimeloyl-CoA. 3-Hydroxypimeloyl-CoA + NAD+ <=> 3-Oxopimeloyl-CoA + NADH + H+ (R05305, EC 1.1.1.35). Catalysed by 3-hydroxyacyl-CoA dehydrogenase / enoyl-CoA hydratase / 3-hydroxybutyryl-CoA epimerase: CKJ54_04220.
3-Oxopimeloyl-CoA <=> Glutaryl-CoA. 3-Oxopimeloyl-CoA + CoA <=> Glutaryl-CoA + Acetyl-CoA (R05586, EC 2.3.1.16). Catalysed by acetyl-CoA acyltransferase: CKJ54_03630, CKJ54_03865, CKJ54_05750, CKJ54_09190, CKJ54_16495, CKJ54_19175.
Ammonia <=> L-Glutamine. ATP + L-Glutamate + Ammonia <=> ADP + Orthophosphate + L-Glutamine (R00253, EC 6.3.1.2). Catalysed by glutamine synthetase: glnA (CKJ54_09920), glnA (CKJ54_09945), CKJ54_12020, CKJ54_16770.
Acrylic acid <=> Acrylamide. Acrylic acid + Ammonia <=> Acrylamide + H2O (R05551, EC 3.5.1.4). Catalysed by amidase: CKJ54_02850, CKJ54_06380, CKJ54_08765, CKJ54_16920.
3'-Phosphoadenylyl sulfate <=> Adenylyl sulfate. 3'-Phosphoadenylyl sulfate + H2O <=> Adenylyl sulfate + Orthophosphate (R00508, EC 3.1.3.7). Catalysed by 3'(2'), 5'-bisphosphate nucleotidase: CKJ54_09200, CKJ54_10680; bifunctional oligoribonuclease and PAP phosphatase NrnA: CKJ54_16550.
O-Succinyl-L-homoserine + Hydrogen sulfide <=> L-Homocysteine + Succinate (R01288, EC 2.5.1.48, 2.5.1.-). Catalysed by cystathionine gamma-synthase: CKJ54_05395; O-succinylhomoserine sulfhydrylase: CKJ54_22270.
Methanethiol <=> Dimethyl sulfide. S-Adenosyl-L-methionine + Methanethiol <=> S-Adenosyl-L-homocysteine + Dimethyl sulfide (R11546, EC 2.1.1.334). Catalysed by methanethiol S-methyltransferase: CKJ54_19240.
Thiosulfate <=> Sulfite. Thiosulfate + Cyanide ion <=> Sulfite + Thiocyanate (R01931, EC 2.8.1.1). Catalysed by thiosulfate/3-mercaptopyruvate sulfurtransferase: CKJ54_03240, CKJ54_09325, CKJ54_19660.
D-Glucose 1-phosphate <=> UDP-glucose. UTP + D-Glucose 1-phosphate <=> Diphosphate + UDP-glucose (R00289, EC 2.7.7.9). Catalysed by UTP--glucose-1-phosphate uridylyltransferase: CKJ54_04830.
UDP-glucose <=> UDP-glucuronate. UDP-glucose + H2O + 2 NAD+ <=> UDP-glucuronate + 2 NADH + 2 H+ (R00286, EC 1.1.1.22). Catalysed by UDPglucose 6-dehydrogenase: CKJ54_14240, CKJ54_22490.
O-Phospho-L-serine <=> L-Serine. O-Phospho-L-serine + H2O <=> L-Serine + Orthophosphate (R00582, EC 3.1.3.3). Catalysed by phosphoserine phosphatase: serB (CKJ54_17730).
Ethanol <=> Acetaldehyde. Ethanol + NADP+ <=> Acetaldehyde + NADPH + H+ (R00746, EC 1.1.1.2). Catalysed by alcohol dehydrogenase (NADP+): CKJ54_17745.
Ethanol <=> Acetaldehyde. Ethanol + NAD+ <=> Acetaldehyde + NADH + H+ (R00754, EC 1.1.1.1). Catalysed by S-(hydroxymethyl)glutathione dehydrogenase / alcohol dehydrogenase: CKJ54_02925, CKJ54_09185; alcohol dehydrogenase, propanol-preferring: CKJ54_12165.
D-Fructose 1-phosphate <=> Glycerone phosphate. D-Fructose 1-phosphate <=> Glycerone phosphate + D-Glyceraldehyde (R02568, EC 4.1.2.13). Catalysed by fructose-bisphosphate aldolase, class I: CKJ54_24460; fructose-bisphosphate aldolase, class II: fbaA.
alpha-D-Glucose <=> beta-D-Glucose (R01602, EC 5.1.3.3). Catalysed by aldose 1-epimerase: CKJ54_22390.
beta-D-Glucose <=> beta-D-Glucose 6-phosphate. ATP + beta-D-Glucose <=> ADP + beta-D-Glucose 6-phosphate (R01600, EC 2.7.1.2). Catalysed by glucokinase: CKJ54_20960.
beta-D-Glucose <=> beta-D-Glucose 6-phosphate. Polyphosphate + beta-D-Glucose <=> Polyphosphate + beta-D-Glucose 6-phosphate (R02187, EC 2.7.1.63). Catalysed by polyphosphate glucokinase: CKJ54_16010.
alpha-D-Glucose <=> alpha-D-Glucose 6-phosphate. ATP + alpha-D-Glucose <=> ADP + alpha-D-Glucose 6-phosphate (R01786, EC 2.7.1.2). Catalysed by glucokinase: CKJ54_20960.
alpha-D-Glucose <=> alpha-D-Glucose 6-phosphate. Polyphosphate + alpha-D-Glucose <=> Polyphosphate + alpha-D-Glucose 6-phosphate (R02189, EC 2.7.1.63). Catalysed by polyphosphate glucokinase: CKJ54_16010.
D-Glucose 1-phosphate <=> alpha-D-Glucose 6-phosphate (R00959, EC 5.4.2.2). Catalysed by phosphoglucomutase: CKJ54_18095.
Butanal <=> Butanoyl-CoA. Butanal + CoA + NAD+ <=> Butanoyl-CoA + NADH + H+ (R01172, EC 1.2.1.10). Catalysed by acetaldehyde dehydrogenase: CKJ54_02605.
Benzoyl phosphate <=> Benzoate. Benzoyl phosphate + H2O <=> Benzoate + Orthophosphate (R01421, EC 3.6.1.7). Catalysed by acylphosphatase: CKJ54_17120.
Cholesterol <=> Cholest-4-en-3-one. Cholesterol + Oxygen <=> Cholest-4-en-3-one + Hydrogen peroxide (R01459, EC 1.1.3.6). Catalysed by cholesterol oxidase: CKJ54_20200.
Cholest-4-en-3-one <=> Delta4-Dafachronic acid. Cholest-4-en-3-one + 6 Reduced ferredoxin + 6 H+ + 3 Oxygen <=> Delta4-Dafachronic acid + 6 Oxidized ferredoxin + 4 H2O (R11357, EC 1.14.15.29). Catalysed by cholest-4-en-3-one 26-monooxygenase: CKJ54_02555, CKJ54_11950, CKJ54_21190.
Delta4-Dafachronic acid <=> (25S)-3-Oxocholest-4-en-26-oyl-CoA. ATP + Delta4-Dafachronic acid + CoA <=> AMP + Diphosphate + (25S)-3-Oxocholest-4-en-26-oyl-CoA (R10770, EC 6.2.1.42). Catalysed by 3-oxocholest-4-en-26-oate---CoA ligase: CKJ54_02695, CKJ54_07015, CKJ54_07075.
(25S)-3-Oxocholest-4-en-26-oyl-CoA <=> 3-Oxocholest-4,24-dien-26-oyl-CoA. (25S)-3-Oxocholest-4-en-26-oyl-CoA + Acceptor <=> 3-Oxocholest-4,24-dien-26-oyl-CoA + Reduced acceptor (R13463, EC 1.3.99.-). Catalysed by 3-oxocholest-4-en-26-oyl-CoA dehydrogenase alpha subunit: CKJ54_02735, CKJ54_06060, CKJ54_08190; 3-oxocholest-4-en-26-oyl-CoA dehydrogenase beta subunit: CKJ54_02730, CKJ54_06045, CKJ54_08175.
Cholest-4-en-3-one <=> (25R)-3-Oxocholest-4-en-26-oate. Cholest-4-en-3-one + 6 Reduced [2Fe-2S] ferredoxin + 3 Oxygen <=> (25R)-3-Oxocholest-4-en-26-oate + 6 Oxidized [2Fe-2S] ferredoxin + 4 H2O (R11361, EC 1.14.15.28). Catalysed by cholest-4-en-3-one 26-monooxygenase: CKJ54_00570, CKJ54_02680.
(25R)-3-Oxocholest-4-en-26-oate <=> (25R)-3-Oxocholest-4-en-26-oyl-CoA. (25R)-3-Oxocholest-4-en-26-oate + ATP + CoA <=> (25R)-3-Oxocholest-4-en-26-oyl-CoA + AMP + Diphosphate (R13461, EC 6.2.1.42). Catalysed by 3-oxocholest-4-en-26-oate---CoA ligase: CKJ54_02695, CKJ54_07015, CKJ54_07075.
Pyridoxine <=> Pyridoxal. Pyridoxine + NADP+ <=> Pyridoxal + NADPH + H+ (R01708, EC 1.1.1.65). Catalysed by pyridoxine 4-dehydrogenase: CKJ54_15535, CKJ54_18380, CKJ54_21345.
Pyridoxamine <=> Pyridoxal. Pyridoxamine + H2O + Oxygen <=> Pyridoxal + Ammonia + Hydrogen peroxide (R01710, EC 1.4.3.5). Catalysed by pyridoxamine 5'-phosphate oxidase: pdxH (CKJ54_04405).
Pyridoxine <=> Pyridoxal. Pyridoxine + Oxygen <=> Pyridoxal + Hydrogen peroxide (R01711, EC 1.4.3.5). Catalysed by pyridoxamine 5'-phosphate oxidase: pdxH.
L-Homoserine <=> O-Phospho-L-homoserine. ATP + L-Homoserine <=> ADP + O-Phospho-L-homoserine (R01771, EC 2.7.1.39). Catalysed by homoserine kinase: CKJ54_06610.
O-Phospho-L-homoserine <=> L-Threonine. O-Phospho-L-homoserine + H2O <=> L-Threonine + Orthophosphate (R01466, EC 4.2.3.1). Catalysed by threonine synthase: CKJ54_06605.
L-Homoserine <=> L-Aspartate 4-semialdehyde. L-Homoserine + NAD+ <=> L-Aspartate 4-semialdehyde + NADH + H+ (R01773, EC 1.1.1.3). Catalysed by homoserine dehydrogenase: CKJ54_06600.
L-Homoserine <=> L-Aspartate 4-semialdehyde. L-Homoserine + NADP+ <=> L-Aspartate 4-semialdehyde + NADPH + H+ (R01775, EC 1.1.1.3). Catalysed by homoserine dehydrogenase: CKJ54_06600.
L-Homoserine <=> O-Succinyl-L-homoserine. Succinyl-CoA + L-Homoserine <=> CoA + O-Succinyl-L-homoserine (R01777, EC 2.3.1.46). Catalysed by homoserine O-acetyltransferase/O-succinyltransferase: CKJ54_19985.
Androstenedione <=> Androsta-1,4-diene-3,17-dione. Androstenedione + Acceptor <=> Androsta-1,4-diene-3,17-dione + Reduced acceptor (R09884, EC 1.3.99.4). Catalysed by 3-oxosteroid 1-dehydrogenase: CKJ54_02595, CKJ54_03685, CKJ54_12650, CKJ54_19625.
Androsta-1,4-diene-3,17-dione <=> 9alpha-Hydroxyandrosta-1,4-diene-3,17-dione. Androsta-1,4-diene-3,17-dione + 2 Reduced ferredoxin + 2 H+ + Oxygen <=> 9alpha-Hydroxyandrosta-1,4-diene-3,17-dione + 2 Oxidized ferredoxin + H2O (R09860, EC 1.14.15.30). Catalysed by 3-ketosteroid 9alpha-monooxygenase subunit A: CKJ54_02640, CKJ54_13075, CKJ54_16420; 3-ketosteroid 9alpha-monooxygenase subunit B: CKJ54_02420, CKJ54_18030.
3-Hydroxy-9,10-secoandrosta-1,3,5(10)-triene-9,17-dione <=> 3,4-Dihydroxy-9,10-secoandrosta-1,3,5(10)-triene-9,17-dione. 3-Hydroxy-9,10-secoandrosta-1,3,5(10)-triene-9,17-dione + Reduced FMN + Oxygen <=> 3,4-Dihydroxy-9,10-secoandrosta-1,3,5(10)-triene-9,17-dione + FMN + H2O (R09819, EC 1.14.14.12). Catalysed by 3-hydroxy-9,10-secoandrosta-1,3,5(10)-triene-9,17-dione monooxygenase: CKJ54_02425, CKJ54_09595, CKJ54_12975.
3,4-Dihydroxy-9,10-secoandrosta-1,3,5(10)-triene-9,17-dione <=> 3-Hydroxy-5,9,17-trioxo-4,5:9,10-disecoandrosta-1(10),2-dien-4-oate. 3,4-Dihydroxy-9,10-secoandrosta-1,3,5(10)-triene-9,17-dione + Oxygen <=> 3-Hydroxy-5,9,17-trioxo-4,5:9,10-disecoandrosta-1(10),2-dien-4-oate (R04597, EC 1.13.11.25). Catalysed by 3,4-dihydroxy-9,10-secoandrosta-1,3,5(10)-triene-9,17-dione 4,5-dioxygenase: CKJ54_02435, bphC (CKJ54_12980).
Links 3-Hydroxy-5,9,17-trioxo-4,5:9,10-disecoandrosta-1(10),2-dien-4-oate and 3-[(3aS,4S,7aS)-7a-Methyl-1,5-dioxo-octahydro-1H-inden-4-yl]propanoate. 3-Hydroxy-5,9,17-trioxo-4,5:9,10-disecoandrosta-1(10),2-dien-4-oate + H2O <=> 3-[(3aS,4S,7aS)-7a-Methyl-1,5-dioxo-octahydro-1H-inden-4-yl]propanoate + (2Z,4Z)-2-Hydroxyhexa-2,4-dienoate (R09883, EC 3.7.1.17). Catalysed by 4,5:9,10-diseco-3-hydroxy-5,9,17-trioxoandrosta-1(10),2-diene-4-oate hydrolase: CKJ54_02430.
